Propanoate metabolism in Streptococcus iniae 9117
Subsystem of 386894.6 (emmamglass/ProbioticsAndWomensHealth), a genome-scale metabolic model of Streptococcus iniae 9117. It holds 5 reactions and 11 genes.
The model file names no subsystems; reactions are grouped by the subsystem or pathway that their identifiers have in BiGG, VMH, KEGG or MetaCyc, so a group may be only a fragment of its pathway.
Identifiers like sik:K710_0158 are KEGG genes, often of other species, which seem to stand in for this genome's matching genes.

- Propionate + ATP ⇌ Propionyl phosphate + ADP in the cytosol. ATP:propanoate phosphotransferase (EC 2.7.2.1, 2.7.2.15), encoded by sik:K710_0158 or achr:C2U31_11105.
- Phosphate + Propionyl-CoA ⇌ CoA + Propionyl phosphate in the cytosol. PTAALT-RXN (EC 2.3.1.-, 2.3.1.222, 2.3.1.8), encoded by sik:K710_1095 or rtg:NCTC13098_06494 or siq:DQ08_01155.
- 2-Hydroxybutyrate + NAD ⇌ 2-Oxobutyrate + NADH + H+ in the cytosol. 2-Hydroxybutyrate:NAD+ oxidoreductase (EC 1.1.1.27), encoded by sik:K710_1213 or sik:K710_1069.
- CoA + 2-Oxobutyrate ⇌ Propionyl-CoA + Formate in the cytosol. 2-Oxobutanoate formate lyase (EC 2.3.1.-, 2.3.1.54), encoded by siq:DQ08_08620 or sik:K710_0192 or dcb:C3Y92_05555.
- Propanal + NADH + H+ ⇌ Optal + NAD in the cytosol. Propane-1,3-diol:NAD+ 1-oxidoreductase (EC 1.1.1.1, 1.1.1.202), encoded by sik:K710_0233.

Genes: sik:K710_0158, achr:C2U31_11105, sik:K710_1213, sik:K710_1069, siq:DQ08_08620, sik:K710_0192, dcb:C3Y92_05555, sik:K710_1095, rtg:NCTC13098_06494, siq:DQ08_01155, sik:K710_0233